Pentose phosphate pathway in Prosthecobacter debontii
Subsystem of 48467.0 (lanl/friendlyNets), a genome-scale metabolic model of Prosthecobacter debontii. It holds 15 reactions and 22 genes.
The model file names no subsystems; reactions are grouped by the subsystem or pathway that their identifiers have in BiGG, VMH, KEGG or MetaCyc, so a group may be only a fragment of its pathway.

- ATP + D-Ribose → ADP + H+ + ribose-5-phosphate in the cytosol. ATP:D-ribose 5-phosphotransferase (EC 2.7.1.15), encoded by SKA89208.1 or SKA75753.1 or SKB07086.1.
- ribose-5-phosphate ⇌ D-Ribulose5-phosphate in the cytosol. D-ribose-5-phosphate aldose-ketose-isomerase (EC 5.3.1.6), encoded by SKA76508.1.
- D-Ribulose5-phosphate ⇌ D-Xylulose5-phosphate in the cytosol. D-Ribulose-5-phosphate 3-epimerase (EC 5.1.3.1), encoded by SKA89448.1.
- Glyceraldehyde3-phosphate + Sedoheptulose7-phosphate ⇌ ribose-5-phosphate + D-Xylulose5-phosphate in the cytosol. Sedoheptulose-7-phosphate:D-glyceraldehyde-3-phosphate glycolaldehyde transferase (EC 2.2.1.1), encoded by SKA92859.1 or SKA92854.1 or SKB05403.1.
- ATP + ribose-5-phosphate ⇌ AMP + H+ + PRPP in the cytosol. ATP:D-ribose-5-phosphate diphosphotransferase (EC 2.7.6.1), encoded by SKA94435.1.
- Formaldehyde + D-Ribulose5-phosphate ⇌ D-arabino-6-Phospho-hex-3-ulose in the cytosol. D-arabino-hex-3-ulose-6-phosphate formaldehyde-lyase (D-ribulose-5-phosphate-forming) (EC 4.1.2.43), encoded by SKA85606.1.
- 2-keto-3-deoxygluconate + ATP → ADP + H+ + 2-Keto-3-deoxy-6-phosphogluconate in the cytosol. ATP:2-dehydro-3-deoxy-D-gluconate 6-phosphotransferase (EC 2.7.1.178, 2.7.1.45), encoded by SKB07501.1.
- 2-Keto-3-deoxy-6-phosphogluconate ⇌ Pyruvate + Glyceraldehyde3-phosphate in the cytosol. 2-dehydro-3-deoxy-D-gluconate-6-phosphate D-glyceraldehyde-3-phosphate-lyase (EC 4.1.2.-, 4.1.2.14), encoded by SKB09084.1 or SKA75398.1.
- Glyceraldehyde3-phosphate + Sedoheptulose7-phosphate ⇌ D-fructose-6-phosphate + D-Erythrose4-phosphate in the cytosol. sedoheptulose-7-phosphate:D-glyceraldehyde-3-phosphate glyceronetransferase (EC 2.2.1.2), encoded by SKA82090.1.
- deoxyribose-5-phosphate ⇌ Acetaldehyde + Glyceraldehyde3-phosphate in the cytosol. 2-deoxy-D-ribose-5-phosphate acetaldehyde-lyase (D-glyceraldehyde-3-phosphate-forming) (EC 4.1.2.4), encoded by SKA78348.1.
- 6-phospho-D-glucono-1-5-lactone + H2O → H+ + 6-Phospho-D-gluconate in the cytosol. 6-Phospho-D-glucono-1,5-lactone lactonohydrolase (EC 3.1.1.31), encoded by SKA94211.1.
- NADP + 6-Phospho-D-gluconate → NADPH + CO2 + D-Ribulose5-phosphate in the cytosol. 6-Phospho-D-gluconate:NADP+ 2-oxidoreductase (decarboxylating) (EC 1.1.1.351, 1.1.1.44), encoded by SKA76633.1.
- ADP + H+ + deoxyribose-5-phosphate ⇌ ATP + Thyminose in the cytosol. Deoxyribokinase (EC 2.7.1.15), encoded by SKA89208.1 or SKA75753.1 or SKB07086.1.
- Gluconolactone + H2O → H+ + GLCN in the cytosol. D-Glucono-1,5-lactone lactonohydrolase (EC 3.1.1.17), encoded by SKB00841.1 or SKA98114.1 or SKA75846.1.
- ATP + GLCN → ADP + H+ + 6-Phospho-D-gluconate in the cytosol. ATP:D-Gluconate 6-phosphotransferase (EC 2.7.1.12), encoded by SKA81840.1 or SKB05299.1.

Genes: SKB09084.1, SKA75398.1, SKA76508.1, SKA89208.1, SKA75753.1, SKB07086.1, SKB07501.1, SKA89448.1, SKA85606.1, SKA94211.1, SKA82090.1, SKA78348.1, SKA94435.1, SKA76633.1, SKA92859.1, SKA92854.1, SKB05403.1, SKA81840.1, SKB05299.1, SKB00841.1, SKA98114.1, SKA75846.1